KBase model GCF_000959725.1: One carbon pool by folate
Organism: Burkholderia gladioli
7 reactions and 7 genes.
The model file names no subsystems; reactions are grouped by the subsystem or pathway that their identifiers have in BiGG, VMH, KEGG or MetaCyc, so a group may be only a fragment of its pathway.

1. 5-methyltetrahydrofolate:NADP+ oxidoreductase (rxn00910_c0), EC 1.5.1.20
   NADP + 5-Methyltetrahydrofolate ⇌ NADPH + H+ + 5-10-Methylenetetrahydrofolate  (cytosol)
   Genes: BM43_RS24765

2. 5,10-methylenetetrahydrofolate:NADP+ oxidoreductase (rxn00907_c0), EC 1.5.1.5
   NADP + 5-10-Methylenetetrahydrofolate ⇌ NADPH + 5-10-Methenyltetrahydrofolate  (cytosol)
   Genes: BM43_RS36835 and BM43_RS18145

3. 5,10-Methenyltetrahydrofolate 5-hydrolase(decyclizing) (rxn01211_c0), EC 3.5.4.9
   H2O + 5-10-Methenyltetrahydrofolate ⇌ H+ + 10-Formyltetrahydrofolate  (cytosol)
   Genes: BM43_RS36835 and BM43_RS18145

4. 5-methyltetrahydrofolate:NAD+ oxidoreductase (rxn04954_c0), EC 1.5.1.20
   NAD + 5-Methyltetrahydrofolate ⇌ NADH + H+ + 5-10-Methylenetetrahydrofolate  (cytosol)
   Genes: BM43_RS24765

5. 5-Formyltetrahydrofolate cyclo-ligase (ADP-forming) (rxn01653_c0), EC 6.3.3.2
   ATP + 5-Formyltetrahydrofolate → ADP + Phosphate + 5-10-Methenyltetrahydrofolate  (cytosol)
   Genes: BM43_RS23030

6. 5,6,7,8-Tetrahydrofolate:NADP+ oxidoreductase (rxn00686_c0), EC 1.5.1.3
   NADP + Tetrahydrofolate ⇌ NADPH + H+ + Dihydrofolate  (cytosol)
   Genes: BM43_RS14850 or (BM43_RS28575 and BM43_RS33320)

7. Dihydrofolate:NADP+ oxidoreductase (rxn01602_c0), EC 1.5.1.3
   NADP + Dihydrofolate ⇌ NADPH + H+ + Folate  (cytosol)
   Genes: BM43_RS14850 or (BM43_RS28575 and BM43_RS33320)

Genes: BM43_RS24765, BM43_RS36835, BM43_RS18145, BM43_RS23030, BM43_RS14850, BM43_RS28575, BM43_RS33320